BOFsensitivity_Yl (jdtibochab/sensitivityAnalysis): genome-scale metabolic model of an organism or community that the file does not name
File BOFsensitivity_Yl.mat in the GitHub repository jdtibochab/sensitivityAnalysis.

The model has 2294 reactions, 1770 metabolites and 844 genes. Metabolites by compartment: cytosol 780, chloroplast 527, mitochondrion 268, extracellular space 77, peroxisome 72, thylakoid lumen 46.

Subsystems (reactions, genes):
- Glycerolipid metabolism: 359, 36
- Transport, chloroplast: 120, 44
- Transport, mitochondria: 113, 34
- Purine metabolism: 105, 50
- Glycerophospholipid metabolism: 98, 22
- Pyrimidine metabolism: 75, 34
- Transport, extracellular: 72, 23
- Fatty acid biosynthesis: 59, 16
- Exchange: 52, 0
- Porphyrin and chlorophyll metabolism: 50, 32
- Biosynthesis of steroids: 49, 30
- Fatty acid metabolism: 46, 15
- Arginine and proline metabolism: 36, 21
- Pyruvate metabolism: 33, 22
- Transport, glyoxysome: 32, 14
- Glycine, serine and threonine metabolism: 28, 27
- Valine, leucine and isoleucine degradation: 28, 18
- Carotenoid biosynthesis: 27, 13
- Phenylalanine, tyrosine and tryptophan biosynthesis: 27, 13
- Demand: 26, 0
- N-Glycan biosynthesis: 26, 28
- Propanoate metabolism: 25, 15
- Ubiquinone and other terpenoid-quinone biosynthesis: 25, 16
- Fatty acid elongation in mitochondria: 24, 5
- Glycolysis / Gluconeogenesis: 23, 20
- Methionine metabolism: 23, 20
- Histidine metabolism: 21, 12
- Transport, thylakoid lumen: 20, 4
- Inositol phosphate metabolism: 19, 9
- Valine, leucine and isoleucine biosynthesis: 19, 16
- alpha-Linolenic acid metabolism: 19, 12
- Butanoate metabolism: 18, 15
- Folate biosynthesis: 18, 12
- Pantothenate and CoA biosynthesis: 18, 16
- Selenoamino acid metabolism: 18, 18
- Fructose and mannose metabolism: 16, 15
- One carbon pool by folate: 16, 9
- Retinol metabolism: 16, 5
- Biotin metabolism: 16, 14
- Galactose metabolism: 15, 9
- Nicotinate and nicotinamide metabolism: 15, 12
- Glutamate metabolism: 14, 10
- Pentose phosphate pathway: 14, 11
- Riboflavin metabolism: 14, 10
- Carbon fixation: 13, 18
- Lysine biosynthesis: 13, 10
- Starch and sucrose metabolism: 13, 13
- Vitamin B6 metabolism: 13, 7
- iRC1080:Glycerophospholipid metabolism: 13, 1
- Spectral decomposition: 12, 0
- Biosynthesis of unsaturated fatty acids: 12, 9
- Cysteine metabolism: 12, 15
- Glyoxylate metabolism: 12, 16
- Thiamine metabolism: 12, 6
- Drug metabolism - cytochrome P450: 11, 5
- Amino sugar and nucleotide sugar metabolism: 10, 10
- Cysteine and methionine metabolism: 10, 10
- Drug metabolism - other enzymes: 10, 10
- Nitrogen metabolism: 10, 13
- Sphingolipid metabolism: 10, 9
- TCA cycle: 10, 9
- Ascorbate and aldarate metabolism: 9, 8
- Reactions with no subsystem: 9, 46
- Brassinosteroid biosynthesis: 9, 5
- beta-Alanine metabolism: 8, 9
- Starch metabolism: 7, 14
- Oxidative phosphorylation: 7, 29
- Polyamine metabolism: 7, 8
- Sulfur metabolism: 7, 5
- Alanine and aspartate metabolism: 6, 5
- Arginine and proline metabolism;Urea cycle and metabolism of amino groups: 6, 4
- Glycolysis / Gluconeogenesis;Alanine and aspartate metabolism: 6, 7
- Glycolysis / Gluconeogenesis;Carbon fixation: 6, 7
- Terpenoid backbone biosynthesis: 6, 5
- Tyrosine metabolism: 6, 4
- Valine, leucine and isoleucine degradation;Valine, leucine and isoleucine biosynthesis: 6, 1
- Glutathione metabolism: 5, 4
- TCA cycle;CO2 fixation: 5, 6
- Cofactor recycling: 4, 2
- Methionine metabolism;Urea cycle and metabolism of amino groups: 4, 3
- Nitrogen metabolism;Histidine metabolism: 4, 0
- Pentose phosphate pathway;Carbon fixation: 4, 3
- Lipoic acid metabolism: 4, 2
- Biosynthesis of Steroids: 4, 5
- Biomass: 3, 0
- Alanine and aspartate metabolism;Glycine, serine and threonine metabolism: 3, 2
- beta-Alanine metabolism;Pyrimidine metabolism: 3, 4
- Glutamate metabolism;Nitrogen metabolism: 3, 1
- Glycine, serine and threonine metabolism;Lysine biosynthesis: 3, 2
- Glyoxylate metabolism;Pyruvate metabolism: 3, 0
- Pyruvate metabolism;Glyoxylate metabolism: 3, 1
- TCA cycle;Carbon fixation;CO2 fixation: 3, 3
- Urea degradation: 3, 2
- Glycine, serine and threonine metabolism;Cysteine and methionine metabolism: 3, 1
- Glyoxylate and dicarboxylate metabolism: 3, 2
- Purine Metabolism: 3, 1
- Alanine and aspartate metabolism;Nitrogen metabolism: 2, 2
- Cysteine metabolism;Sulfur metabolism: 2, 2
- Glutamate metabolism;Glutathione metabolism: 2, 2
- Glutamate metabolism;Nitrogen metabolism;Arginine and proline metabolism: 2, 1
- Glycolysis / Gluconeogenesis;Pyruvate metabolism: 2, 1
- Linoleic acid metabolism: 2, 3
- Methane metabolism: 2, 1
- TCA cycle;Oxidative phosphorylation: 2, 4
- TCA cycle;Pyruvate metabolism;Carbon fixation: 2, 2
- Alanine and aspartate metabolism;Glutamate metabolism: 2, 2
- Lysine biosynthesis; Lysine degradation: 2, 1
- Protein synthesis: 1, 0
- ATP maintenance: 1, 0
- Carbon fixation;Glutamate metabolism;Alanine and aspartate metabolism: 1, 1
- Carbon fixation;Pyruvate metabolism: 1, 4
- Glutamate metabolism;Arginine and proline metabolism: 1, 1
- Glycolysis / Gluconeogenesis;Alanine and aspartate metabolism;Glycine, serine and threonine metabolism: 1, 1
- Glycolysis / Gluconeogenesis;Valine, leucine and isoleucine degradation: 1, 1
- Glyoxylate metabolism;CO2 fixation: 1, 1
- High-mannose type N-glycan biosynthesis: 1, 0
- O-Glycan biosynthesis: 1, 5
- Pyruvate metabolism;CO2 fixation: 1, 0
- Starch and sucrose metabolism;Galactose metabolism: 1, 1
- Tryptophan metabolism: 1, 0
- Phenylalanine, tyrosine and tryptophan biosynthesis; Tyrosine metabolism: 1, 1

Biomass reaction spectral decomposition of growth room: photon (380 to 750 nm, visible spectrum) [extracellular space] => 4.11266e-05 photon (281 to 306 nm, UVB) [cytosol] + 0.0754123 photon (406 to 454 nm, indigo/blue) [thylakoid lumen] + 0.117406 photon (378 to 482 nm, violet/blue) [thylakoid lumen] + 0.0830332 photon (417 to 472 nm, indigo/blue) [chloroplast] + 0.20333 photon (608 to 666 nm, orange/red) [chloroplast] + 0.0570026 photon (659 to 684 nm, red) [thylakoid lumen] + 0.0643077 photon (662 to 691 nm, red) [thylakoid lumen] + 0.094128 Photon (451 to 526 nm, blue/green) [chloroplast]

Biomass reaction Biomass (autotrophic): 0.000504182 alpha-Carotene [chloroplast] + 0.135458 L-Alanine [cytosol] + 0.000100836 Antheraxanthin [thylakoid lumen] + 0.0575939 L-Arabinose [cytosol] + 0.00110184 L-Arginine [cytosol] + 0.0965383 L-Asparagine [cytosol] + 0.0965383 L-Aspartate [cytosol] + 0.001185 2'-O-all-cis-5,9,12,15-octadecatetraenoyl-sulfoquinovosyldiacylglycerol (2'-18:4(5,9,12,15)/18:1(11Z)/16:0) [cytosol] + 0.012331 2'-O-all-cis-5,9,12,15-octadecatetraenoyl-sulfoquinovosyldiacylglycerol (2'-18:4(5,9,12,15)/18:1(9Z)/16:0) [cytosol] + 0.012331 2'-O-all-cis-5,9,12,15-octadecatetraenoyl-sulfoquinovosyldiacylglycerol (2'-18:4(5,9,12,15)/18:2(9Z,12Z)/16:0) [cytosol] + 0.012331 2'-O-all-cis-5,9,12,15-octadecatetraenoyl-sulfoquinovosyldiacylglycerol (2'-18:4(5,9,12,15)/18:3(9Z,12Z,15Z)/16:0) [cytosol] + 0.012331 2'-O-all-cis-5,9,12-octadecatrienoyl-sulfoquinovosyldiacylglycerol (2'-18:3(5,9,12)/18:1(11Z)/16:0) [cytosol] + 0.00979358 2'-O-all-cis-5,9,12-octadecatrienoyl-sulfoquinovosyldiacylglycerol (2'-18:3(5,9,12)/18:1(9Z)/16:0) [cytosol] + 0.00576127 2'-O-all-cis-5,9,12-octadecatrienoyl-sulfoquinovosyldiacylglycerol (2'-18:3(5,9,12)/18:2(9Z,12Z)/16:0) [cytosol] + 0.00603501 2'-O-all-cis-5,9,12-octadecatrienoyl-sulfoquinovosyldiacylglycerol (2'-18:3(5,9,12)/18:3(9Z,12Z,15Z)/16:0) [cytosol] + 39.24 ATP [cytosol] + 0.00141171 beta-Carotene [thylakoid lumen] + 0.0100836 Chlorophyll a [thylakoid lumen] + 0.0165469 Chlorophyll b [thylakoid lumen] + 0.104206 CTP [cytosol] + 0.0190605 L-Cysteine [cytosol] + 0.00217969 dATP [cytosol] + 0.00387501 dCTP [cytosol] + 0.00844513 Digalactosyldiacylglycerol (1-(9Z)-octadecenoyl,2-hexadecanoyl, 18:1(9Z)/16:0) [chloroplast] + 0.00643997 Digalactosyldiacylglycerol (1-(9Z)-octadecenoyl,2-(7Z)-hexadecenoyl, 18:1(9Z)/16:1(7Z)) [chloroplast] + 0.00643997 Digalactosyldiacylglycerol (1-(9Z)-octadecenoyl,2-(9Z)-hexadecenoyl, 18:1(9Z)/16:1(9Z)) [chloroplast] + 0.00790866 Digalactosyldiacylglycerol (1-(9Z)-octadecenoyl,2-(7Z,10Z)-hexadecadienoyl, 18:1(9Z)/16:2(7Z,10Z)) [chloroplast] + 0.00592218 Digalactosyldiacylglycerol (1-(9Z)-octadecenoyl,2-(4Z,7Z,10Z)-hexadecatrienoyl, 18:1(9Z)/16:3(4Z,7Z,10Z)) [chloroplast] + 0.00592218 Digalactosyldiacylglycerol (1-(9Z)-octadecenoyl,2-(7Z,10Z,13Z)-hexadecatrienoyl, 18:1(9Z)/16:3(7Z,10Z,13Z)) [chloroplast] + 0.00447209 Digalactosyldiacylglycerol (1-(9Z,12Z)-octadecadienoyl,2-hexadecanoyl, 18:2(9Z,12Z)/16:0) [chloroplast] + 0.00246693 Digalactosyldiacylglycerol (1-(9Z,12Z)-octadecadienoyl,2-(7Z)-hexadecenoyl, 18:2(9Z,12Z)/16:1(7Z)) [chloroplast] + 0.00246693 Digalactosyldiacylglycerol (1-(9Z,12Z)-octadecadienoyl,2-(9Z)-hexadecenoyl, 18:2(9Z,12Z)/16:1(9Z)) [chloroplast] + 0.00393562 Digalactosyldiacylglycerol (1-(9Z,12Z)-octadecadienoyl,2-(7Z,10Z)-hexadecadienoyl, 18:2(9Z,12Z)/16:2(7Z,10Z)) [chloroplast] + 0.00194914 Digalactosyldiacylglycerol (1-(9Z,12Z)-octadecadienoyl,2-(4Z,7Z,10Z)-hexadecatrienoyl, 18:2(9Z,12Z)/16:3(4Z,7Z,10Z)) [chloroplast] + 0.00194914 Digalactosyldiacylglycerol (1-(9Z,12Z)-octadecadienoyl,2-(7Z,10Z,13Z)-hexadecatrienoyl, 18:2(9Z,12Z)/16:3(7Z,10Z,13Z)) [chloroplast] + 0.00487411 Digalactosyldiacylglycerol (1-(9Z,12Z,15Z)-octadecatrienoyl,2-hexadecanoyl, 18:3(9Z,12Z,15Z)/16:0) [chloroplast] + 0.00650571 Digalactosyldiacylglycerol (1-(9Z,12Z,15Z)-octadecatrienoyl,2-(7Z,10Z)-hexadecadienoyl, 18:3(9Z,12Z,15Z)/16:2(7Z,10Z)) [chloroplast] + 0.00451923 Digalactosyldiacylglycerol (1-(9Z,12Z,15Z)-octadecatrienoyl,2-(4Z,7Z,10Z)-hexadecatrienoyl, 18:3(9Z,12Z,15Z)/16:3(4Z,7Z,10Z)) [chloroplast] + 0.00451923 Digalactosyldiacylglycerol (1-(9Z,12Z,15Z)-octadecatrienoyl,2-(7Z,10Z,13Z)-hexadecatrienoyl, 18:3(9Z,12Z,15Z)/16:3(7Z,10Z,13Z)) [chloroplast] + 0.00387501 dGTP [cytosol] + 0.000201233 diacylglyceryl-N,N,N-trimethylhomoserine (18:1(9Z)/18:2(9Z,12Z)) [cytosol] + 0.000403535 diacylglyceryl-N,N,N-trimethylhomoserine (18:1(9Z)/18:3(5Z,9Z,12Z)) [cytosol] + 0.000269737 diacylglyceryl-N,N,N-trimethylhomoserine (18:1(9Z)/18:4(5Z,9Z,12Z,15Z)) [cytosol] + 7.45306e-05 diacylglyceryl-N,N,N-trimethylhomoserine (18:2(9Z,12Z)/18:1(11Z)) [cytosol] + 7.45306e-05 diacylglyceryl-N,N,N-trimethylhomoserine (18:2(9Z,12Z)/18:1(9Z)) [cytosol] + 0.00040353 diacylglyceryl-N,N,N-trimethylhomoserine (18:2(9Z,12Z)/18:2(9Z,12Z)) [cytosol] + 0.00161842 diacylglyceryl-N,N,N-trimethylhomoserine (18:2(9Z,12Z)/18:3(5Z,9Z,12Z)) [cytosol] + 7.5126e-05 diacylglyceryl-N,N,N-trimethylhomoserine (18:2(9Z,12Z)/18:4(5Z,9Z,12Z,15Z)) [cytosol] + 0.000336279 diacylglyceryl-N,N,N-trimethylhomoserine (18:3(9Z,12Z,15Z)/18:1(11Z)) [cytosol] + 0.000336279 diacylglyceryl-N,N,N-trimethylhomoserine (18:3(9Z,12Z,15Z)/18:1(9Z)) [cytosol] + 0.00108183 diacylglyceryl-N,N,N-trimethylhomoserine (18:3(9Z,12Z,15Z)/18:3(5Z,9Z,12Z)) [cytosol] + 0.000406767 diacylglyceryl-N,N,N-trimethylhomoserine (18:3(9Z,12Z,15Z)/18:4(5Z,9Z,12Z,15Z)) [cytosol] + 0.00217969 dTTP [cytosol] + 0.160831 D-Galactose [cytosol] + 1.42734 alpha-D-glucose [cytosol] + 0.0413095 L-Glutamine [cytosol] + 0.122168 L-Glutamate [cytosol] + 0.11809 Glycine [cytosol] + 0.104206 GTP [cytosol] + 29.89 H2O [cytosol] + 0.018079 L-Histidine [cytosol] + 0.0434119 L-Isoleucine [cytosol] + 0.104537 L-Leucine [cytosol] + 0.000655436 Loroxanthin [thylakoid lumen] + 0.00126045 Lutein [thylakoid lumen] + 0.0611469 L-Lysine [cytosol] + 0.109065 D-Mannose [cytosol] + 0.0237197 L-Methionine [cytosol] + 0.00433865 Monogalactosyldiacylglycerol (1-(9Z)-octadecenoyl,2-hexadecanoyl, 18:1(9Z)/16:0) [chloroplast] + 0.0039904 Monogalactosyldiacylglycerol (1-(9Z)-octadecenoyl,2-(7Z)-hexadecenoyl, 18:1(9Z)/16:1(7Z)) [chloroplast] + 0.0039904 Monogalactosyldiacylglycerol (1-(9Z)-octadecenoyl,2-(9Z)-hexadecenoyl, 18:1(9Z)/16:1(9Z)) [chloroplast] + 0.00587812 Monogalactosyldiacylglycerol (1-(9Z)-octadecenoyl,2-(7Z,10Z)-hexadecadienoyl, 18:1(9Z)/16:2(7Z,10Z)) [chloroplast] + 0.00587812 Monogalactosyldiacylglycerol (1-(9Z)-octadecenoyl,2-(7Z,10Z,13Z)-hexadecatrienoyl, 18:1(9Z)/16:3(7Z,10Z,13Z)) [chloroplast] + 0.00703598 Monogalactosyldiacylglycerol (1-(9Z,12Z)-octadecadienoyl,2-hexadecanoyl, 18:2(9Z,12Z)/16:0) [chloroplast] + 0.00668773 Monogalactosyldiacylglycerol (1-(9Z,12Z)-octadecadienoyl,2-(7Z)-hexadecenoyl, 18:2(9Z,12Z)/16:1(7Z)) [chloroplast] + 0.00668773 Monogalactosyldiacylglycerol (1-(9Z,12Z)-octadecadienoyl,2-(9Z)-hexadecenoyl, 18:2(9Z,12Z)/16:1(9Z)) [chloroplast] + 0.0133813 Monogalactosyldiacylglycerol (1-(9Z,12Z)-octadecadienoyl,2-(7Z,10Z)-hexadecadienoyl, 18:2(9Z,12Z)/16:2(7Z,10Z)) [chloroplast] + 0.00857546 Monogalactosyldiacylglycerol (1-(9Z,12Z)-octadecadienoyl,2-(4Z,7Z,10Z)-hexadecatrienoyl, 18:2(9Z,12Z)/16:3(4Z,7Z,10Z)) [chloroplast] + 0.00857546 Monogalactosyldiacylglycerol (1-(9Z,12Z)-octadecadienoyl,2-(7Z,10Z,13Z)-hexadecatrienoyl, 18:2(9Z,12Z)/16:3(7Z,10Z,13Z)) [chloroplast] + 0.00324254 Monogalactosyldiacylglycerol (1-(9Z,12Z)-octadecadienoyl,2-(4Z,7Z,10Z,13Z)-hexadecatetraenoyl, 18:2(9Z,12Z)/16:4(4Z,7Z,10Z,13Z)) [chloroplast] + 0.00378855 Monogalactosyldiacylglycerol (1-(9Z,12Z,15Z)-octadecatrienoyl,2-hexadecanoyl, 18:3(9Z,12Z,15Z)/16:0) [chloroplast] + 0.0101339 Monogalactosyldiacylglycerol (1-(9Z,12Z,15Z)-octadecatrienoyl,2-(7Z,10Z)-hexadecadienoyl, 18:3(9Z,12Z,15Z)/16:2(7Z,10Z)) [chloroplast] + 0.00532802 Monogalactosyldiacylglycerol (1-(9Z,12Z,15Z)-octadecatrienoyl,2-(4Z,7Z,10Z)-hexadecatrienoyl, 18:3(9Z,12Z,15Z)/16:3(4Z,7Z,10Z)) [chloroplast] + 0.00532802 Monogalactosyldiacylglycerol (1-(9Z,12Z,15Z)-octadecatrienoyl,2-(7Z,10Z,13Z)-hexadecatrienoyl, 18:3(9Z,12Z,15Z)/16:3(7Z,10Z,13Z)) [chloroplast] + 0.0284491 Monogalactosyldiacylglycerol (1-(9Z,12Z,15Z)-octadecatrienoyl,2-(4Z,7Z,10Z,13Z)-hexadecatetraenoyl, 18:3(9Z,12Z,15Z)/16:4(4Z,7Z,10Z,13Z)) [chloroplast] + 0.0005546 Neoxanthin [thylakoid lumen] + 0.00191944 1-Phosphatidyl-D-myo-inositol (1-(11Z)-octadecenoyl,2-hexadecanoyl, 18:1(11Z)/16:0) [cytosol] + 0.000258387 1-Phosphatidyl-D-myo-inositol (1-(9Z)-octadecenoyl,2-hexadecanoyl, 18:1(9Z)/16:0) [cytosol] + 0.0114349 phosphatidylethanolamine (18:0/18:3(5Z,9Z,12Z)) [cytosol] + 0.000653357 phosphatidylethanolamine (18:0/18:4(5Z,9Z,12Z,15Z)) [cytosol] + 0.0119332 phosphatidylethanolamine (18:1(11Z)/18:3(5Z,9Z,12Z)) [cytosol] + 0.000127175 phosphatidylethanolamine (18:1(11Z)/18:4(5Z,9Z,12Z,15Z)) [cytosol] + 0.0119332 phosphatidylethanolamine (18:1(9Z)/18:3(5Z,9Z,12Z)) [cytosol] + 3.85379e-06 phosphatidylethanolamine (18:1(9Z)/18:4(5Z,9Z,12Z,15Z)) [cytosol] + 0.0184645 phosphatidylethanolamine (18:2(9Z,12Z)/18:3(5Z,9Z,12Z)) [cytosol] + 0.0141608 Phosphatidylglycerol (1-(11Z)-octadecenoyl,2-hexadecanoyl, 18:1(11Z)/16:0) [chloroplast] + 0.00718915 Phosphatidylglycerol (1-(11Z)-octadecenoyl,2-(3E)-hexadecenoyl, 18:1(11Z)/16:1(3E)) [chloroplast] + 0.0141608 Phosphatidylglycerol (1-(9Z)-octadecenoyl,2-hexadecanoyl, 18:1(9Z)/16:0) [chloroplast] + 0.00718915 Phosphatidylglycerol (1-(9Z)-octadecenoyl,2-(3E)-hexadecenoyl, 18:1(9Z)/16:1(3E)) [chloroplast] + 0.0101199 Phosphatidylglycerol (1-(9Z,12Z)-octadecadienoyl,2-hexadecanoyl, 18:2(9Z,12Z)/16:0) [chloroplast] + 0.00314817 Phosphatidylglycerol (1-(9Z,12Z)-octadecadienoyl,2-(3E)-hexadecenoyl, 18:2(9Z,12Z)/16:1(3E)) [chloroplast] + 0.0100804 Phosphatidylglycerol (1-(9Z,12Z,15Z)-octadecatrienoyl,2-hexadecanoyl, 18:3(9Z,12Z,15Z)/16:0) [chloroplast] + 0.00310869 Phosphatidylglycerol (1-(9Z,12Z,15Z)-octadecatrienoyl,2-(3E)-hexadecenoyl, 18:3(9Z,12Z,15Z)/16:1(3E)) [chloroplast] + 0.0459609 L-Phenylalanine [cytosol] + 0.0626124 L-Proline [cytosol] + 0.0727318 L-Serine [cytosol] + 0.00244536 Sulfoquinovosyldiacylglycerol (dihexadecanoyl, n-C16:0) [chloroplast] + 0.00838701 Sulfoquinovosyldiacylglycerol (1-(11Z)-octadecenoyl,2-hexadecanoyl, 18:1(11Z)/16:0) [chloroplast] + 0.00838701 Sulfoquinovosyldiacylglycerol (1-(9Z)-octadecenoyl,2-hexadecanoyl, 18:1(9Z)/16:0) [chloroplast] + 0.0042539 Sulfoquinovosyldiacylglycerol (1-(9Z,12Z)-octadecadienoyl,2-hexadecanoyl, 18:2(9Z,12Z)/16:0) [chloroplast] + 0.00453447 Sulfoquinovosyldiacylglycerol (1-(9Z,12Z,15Z)-octadecatrienoyl,2-hexadecanoyl, 18:3(9Z,12Z,15Z)/16:0) [chloroplast] + 0.146004 starch n=300 repeat units (80 repeat units amylose, 220 repeat units amylopectin, corresponds to maize starch) [chloroplast] + 0.0014294 Triacylglycerol (16:0/18:1(11Z)/16:0) [cytosol] + 0.00112675 Triacylglycerol (16:0/18:1(11Z)/18:0) [cytosol] + 0.00195085 Triacylglycerol (16:0/18:1(11Z)/18:1(11Z)) [cytosol] + 0.00195085 Triacylglycerol (16:0/18:1(11Z)/18:1(9Z)) [cytosol] + 0.00277011 Triacylglycerol (16:0/18:1(11Z)/18:3(5Z,9Z,12Z)) [cytosol] + 0.0012975 Triacylglycerol (16:0/18:1(11Z)/18:4(5Z,9Z,12Z,15Z)) [cytosol] + 0.0014294 Triacylglycerol (16:0/18:1(9Z)/16:0) [cytosol] + 0.00112675 Triacylglycerol (16:0/18:1(9Z)/18:0) [cytosol] + 0.00195085 Triacylglycerol (16:0/18:1(9Z)/18:1(11Z)) [cytosol] + 0.00195085 Triacylglycerol (16:0/18:1(9Z)/18:1(9Z)) [cytosol] + 0.00277011 Triacylglycerol (16:0/18:1(9Z)/18:3(5Z,9Z,12Z)) [cytosol] + 0.0012975 Triacylglycerol (16:0/18:1(9Z)/18:4(5Z,9Z,12Z,15Z)) [cytosol] + 0.00112675 Triacylglycerol (18:0/18:1(9Z)/16:0) [cytosol] + 0.000824098 Triacylglycerol (18:0/18:1(9Z)/18:0) [cytosol] + 0.0016482 Triacylglycerol (18:0/18:1(9Z)/18:1(11Z)) [cytosol] + 0.0016482 Triacylglycerol (18:0/18:1(9Z)/18:1(9Z)) [cytosol] + 0.00246745 Triacylglycerol (18:0/18:1(9Z)/18:3(5Z,9Z,12Z)) [cytosol] + 0.00125621 Triacylglycerol (18:0/18:1(9Z)/18:4(5Z,9Z,12Z,15Z)) [cytosol] + 0.00195085 Triacylglycerol (18:1(11Z)/18:1(11Z)/16:0) [cytosol] + 0.0016482 Triacylglycerol (18:1(11Z)/18:1(11Z)/18:0) [cytosol] + 0.00247229 Triacylglycerol (18:1(11Z)/18:1(11Z)/18:1(11Z)) [cytosol] + 0.00247229 Triacylglycerol (18:1(11Z)/18:1(11Z)/18:1(9Z)) [cytosol] + 0.00329155 Triacylglycerol (18:1(11Z)/18:1(11Z)/18:3(5Z,9Z,12Z)) [cytosol] + 0.0012591 Triacylglycerol (18:1(11Z)/18:1(11Z)/18:4(5Z,9Z,12Z,15Z)) [cytosol] + 0.00195085 Triacylglycerol (18:1(11Z)/18:1(9Z)/16:0) [cytosol] + 0.0016482 Triacylglycerol (18:1(11Z)/18:1(9Z)/18:0) [cytosol] + 0.00247229 Triacylglycerol (18:1(11Z)/18:1(9Z)/18:1(11Z)) [cytosol] + 0.00247229 Triacylglycerol (18:1(11Z)/18:1(9Z)/18:1(9Z)) [cytosol] + 0.00329155 Triacylglycerol (18:1(11Z)/18:1(9Z)/18:3(5Z,9Z,12Z)) [cytosol] + 0.0012591 Triacylglycerol (18:1(11Z)/18:1(9Z)/18:4(5Z,9Z,12Z,15Z)) [cytosol] + 0.00195085 Triacylglycerol (18:1(9Z)/18:1(11Z)/16:0) [cytosol] + 0.0016482 Triacylglycerol (18:1(9Z)/18:1(11Z)/18:0) [cytosol] + 0.00247229 Triacylglycerol (18:1(9Z)/18:1(11Z)/18:1(11Z)) [cytosol] + 0.00247229 Triacylglycerol (18:1(9Z)/18:1(11Z)/18:1(9Z)) [cytosol] + 0.00329155 Triacylglycerol (18:1(9Z)/18:1(11Z)/18:3(5Z,9Z,12Z)) [cytosol] + 0.0012591 Triacylglycerol (18:1(9Z)/18:1(11Z)/18:4(5Z,9Z,12Z,15Z)) [cytosol] + 0.00195085 Triacylglycerol (18:1(9Z)/18:1(9Z)/16:0) [cytosol] + 0.0016482 Triacylglycerol (18:1(9Z)/18:1(9Z)/18:0) [cytosol] + 0.00247229 Triacylglycerol (18:1(9Z)/18:1(9Z)/18:1(11Z)) [cytosol] + 0.00247229 Triacylglycerol (18:1(9Z)/18:1(9Z)/18:1(9Z)) [cytosol] + 0.00329155 Triacylglycerol (18:1(9Z)/18:1(9Z)/18:3(5Z,9Z,12Z)) [cytosol] + 0.0012591 Triacylglycerol (18:1(9Z)/18:1(9Z)/18:4(5Z,9Z,12Z,15Z)) [cytosol] + 0.0613687 L-Threonine [cytosol] + 0.0125363 L-Tryptophan [cytosol] + 0.00133899 tetradecanoate (n-C14:0) [chloroplast] + 0.0347727 L-Tyrosine [cytosol] + 0.0586156 UTP [cytosol] + 0.07764 L-Valine [cytosol] + 0.000352927 Violaxanthin [thylakoid lumen] + 0.00133899 omega hydroxy tetradecanoate (n-C14:0) [chloroplast] + 0.000302509 Zeaxanthin [thylakoid lumen] + 0.00686689 Phosphatidylcholine (18:2(9Z,12Z)/18:3(5Z,9Z,12Z)) [cytosol] + 0.00505587 Phosphatidylcholine (18:1(9Z)/18:2(9Z,12Z)) [cytosol] + 0.00448518 Phosphatidylcholine (18:1(9Z)/18:1(9Z)) [cytosol] + 0.00452594 Phosphatidylcholine (18:0/18:1(9Z)) [cytosol] + 0.00509663 Phosphatidylcholine (18:0/18:2(9Z,12Z)) [cytosol] + 0.00633696 Phosphatidylcholine (18:0/18:3(5Z,9Z,12Z)) [cytosol] + 0.00448518 Phosphatidylcholine (18:1(11Z)/18:1(9Z)) [cytosol] + 0.00505587 Phosphatidylcholine (18:1(11Z)/18:2(9Z,12Z)) [cytosol] + 0.0062962 Phosphatidylcholine (18:1(11Z)/18:3(5Z,9Z,12Z)) [cytosol] => 39.24 ADP [cytosol] + 39.24 H+ [cytosol] + 39.24 Phosphate [cytosol]